One subsystem of OptFlux repository model iJN746, a genome-scale metabolic model of Pseudomonas putida KT2440: 26 reactions and 38 genes.

reaction | equation | compartment | EC | gene rule | PMID
glutamate-5-semialdehyde dehydrogenase | L-Glutamate 5-phosphate + H+ + NADPH -> L-Glutamate 5-semialdehyde + NADP+ + Phosphate | cytoplasm | 1.2.1.41 | PP_4811 | -
L-glutamate 5-semialdehyde dehydratase, reversible | L-Glutamate 5-semialdehyde <-> 1-Pyrroline-5-carboxylate + H+ + H2O | cytoplasm | - | - | -
1-pyrroline-5-carboxylate dehydrogenase | 1-Pyrroline-5-carboxylate + 2 H2O + NAD+ -> L-Glutamate + H+ + NADH | cytoplasm | 1.2.1.88, 1.5.1.12 | PP_4947 | -
pyrroline-5-carboxylate reductase | 1-Pyrroline-5-carboxylate + 2 H+ + NADPH -> NADP+ + L-Proline | cytoplasm | 1.5.1.2 | PP_5095 | -
Proline dehydrogenase | FAD + L-Proline -> 1-Pyrroline-5-carboxylate + FADH2 + H+ | cytoplasm | 1.5.-.-, 1.5.99.8 | PP_4947 | -
Prolyl-tRNA synthetase | ATP + L-Proline + tRNA(Pro) -> AMP + Diphosphate + L-Prolyl-tRNA(Pro) | cytoplasm | 6.1.1.15 | PP_1205 | -
Glycine betaine transport via ABC system (periplasm) | ATP [cytoplasm] + H2O [cytoplasm] + Glycine betaine [periplasm] -> ADP [cytoplasm] + Glycine betaine [cytoplasm] + H+ [cytoplasm] + Phosphate [cytoplasm] | several | - | (PP_0294 and PP_0295 and PP_0296) or (PP_0868 and (PP_0869 or PP_0871) and PP_0870) | -
ornithine cyclodeaminase | Ornithine -> Ammonium + L-Proline | cytoplasm | 4.3.1.12 | PP_3190 or PP_3533 or PP_4431 | -
L-proline transport via ABC system (periplasm) | ATP [cytoplasm] + H2O [cytoplasm] + L-Proline [periplasm] -> ADP [cytoplasm] + H+ [cytoplasm] + Phosphate [cytoplasm] + L-Proline [cytoplasm] | several | - | (PP_0294 and PP_0295 and PP_0296) or (PP_2774 and PP_2775) or (PP_1297 and PP_1299 and PP_1300 and PP_1298) or (PP_0868 and (PP_0869 or PP_0871) and PP_0870) | -
L-proline transport in via proton symport (periplam) | H+ [periplasm] + L-Proline [periplasm] -> H+ [cytoplasm] + L-Proline [cytoplasm] | several | - | PP_2914 or PP_5031 | -
Na+/Proline-L symporter (periplasm) | Sodium [periplasm] + L-Proline [periplasm] -> Sodium [cytoplasm] + L-Proline [cytoplasm] | several | - | PP_4946 | -
spermidine synthase | S-Adenosylmethioninamine + Putrescine -> 5-Methylthioadenosine + H+ + Spermidine | cytoplasm | 2.5.1.16 | - | -
Arginine Deiminase | L-Arginine + H2O -> L-Citrulline + Ammonium | cytoplasm | - | PP_1001 | -
argininosuccinate synthase | L-Aspartate + ATP + L-Citrulline -> AMP + N(omega)-(L-Arginino)succinate + H+ + Diphosphate | cytoplasm | 6.3.4.5 | PP_1088 | -
argininosuccinate lyase | N(omega)-(L-Arginino)succinate <-> L-Arginine + Fumarate | cytoplasm | 4.3.2.1 | PP_0184 | -
arginine decarboxylase | L-Arginine + H+ -> Agmatine + CO2 | cytoplasm | 4.1.1.19 | PP_0567 | -
Arginyl-tRNA synthetase | L-Arginine + ATP + tRNA(Arg) -> AMP + L-Arginyl-tRNA(Arg) + Diphosphate | cytoplasm | 6.1.1.19 | PP_5089 | -
L-Arginine pyruvate transaminase | L-Arginine + Pyruvate <-> L-Alanine + 2-Oxoarginine | cytoplasm | 2.6.1.84 | PP_3721 | -
Oxoarginine decarboxylase | H+ + 2-Oxoarginine -> CO2 + 4-Guanidinobutanal | cytoplasm | 4.1.1.75 | PP_1394 | -
4-Guanidinobutanoate | 4-Guanidinobutanal + H2O + NAD+ -> 4-Guanidinobutanoate + 2 H+ + NADH | cytoplasm | 1.2.1.54 | PP_5278 | -
4-guanidinobutanoate amidinohydrolase | 4-Guanidinobutanoate + H2O -> 4-Aminobutanoate + Urea | cytoplasm | 3.5.3.7 | PP_4523 | -
Arginine succinyltransferase | L-Arginine + Succinyl-CoA -> CoA + H+ + N2-Succinyl-L-arginine | cytoplasm | 2.3.1.109 | PP_4479 and PP_4480 | -
Succinylarginine dihydrolase | 2 H+ + 2 H2O + N2-Succinyl-L-arginine -> CO2 + 2 Ammonium + N2-Succinyl-L-ornithine | cytoplasm | 3.5.3.23 | PP_4477 | -
Succinylornithine transaminase | 2-Oxoglutarate + N2-Succinyl-L-ornithine -> L-Glutamate + N2-Succinyl-L-glutamate 5-semialdehyde | cytoplasm | 2.6.1.81 | PP_4481 | -
Succinylglutamic semialdehyde dehydrogenase | H2O + NAD+ + N2-Succinyl-L-glutamate 5-semialdehyde -> 2 H+ + NADH + N2-Succinyl-L-glutamate | cytoplasm | 1.2.1.71 | PP_4478 | -
Succinylglutamate desuccinylase | H2O + N2-Succinyl-L-glutamate -> L-Glutamate + Succinate | cytoplasm | 3.5.1.96 | PP_4475 | -

Subsystem: Arginine and Proline Metabolism